Propanoate metabolism in Mycobacterium paratuberculosis (strain ATCC BAA-968 / K-10)
Subsystem of Path2Models BMID000000141884, a genome-scale metabolic model of Mycobacterium paratuberculosis (strain ATCC BAA-968 / K-10). It holds 23 reactions and 60 genes.
The model assigns no subsystems; reactions are grouped by the KEGG pathway of their KEGG reaction, so a group may be only a fragment of its pathway. Arrows are two-way because the pipeline did not curate directions.

- CoA + acetoacetyl-CoA(4-) ⇌ 2 acetyl-CoA(4-) in the intracellular. Acetyl-CoA:acetyl-CoA C-acetyltransferase (EC 2.3.1.16, 2.3.1.9), encoded by MAP0510 or MAP0521c or MAP0542c or MAP0789 or MAP0898 or MAP1021c or MAP1577 or MAP1714 or MAP2407c or MAP2436c or MAP3693. KEGG R00238.
- CoA + 3-oxopropanoate + NAD(+) ⇌ NADH(2-) + CO(2) + acetyl-CoA(4-) in the intracellular. 3-Oxopropanoate:NAD+ oxidoreductase (decarboxylating, CoA-acetylating) (EC 1.2.1.-, 1.2.1.18, 1.2.1.27), encoded by MAP4215c. KEGG R00705.
- CO(2) + acetyl-CoA(4-) + NADPH ⇌ CoA + 3-oxopropanoate + NADP(+) in the intracellular. 3-Oxopropanoate:NADP+ oxidoreductase (decarboxylating, CoA-acetylating) (EC 1.2.1.-, 1.2.1.18), encoded by MAP4215c. KEGG R00706.
- 3-oxopropanoate + L-glutamate ⇌ beta-alanine zwitterion + 2-oxoglutarate in the intracellular. beta-alanine:2-oxoglutarate aminotransferase (EC 2.6.1.19, 2.6.1.55), encoded by MAP1041c. KEGG R00908.
- 3-oxopropanoate + L-alanine zwitterion ⇌ beta-alanine zwitterion + pyruvate in the intracellular. L-Alanine:3-oxopropanoate aminotransferase (EC 2.6.1.18), encoded by MAP1041c. KEGG R00907.
- pyruvate + succinate(2-) ⇌ (2S,3R)-3-hydroxybutane-1,2,3-tricarboxylate in the intracellular. (2S,3R)-3-hydroxybutane-1,2,3-tricarboxylate pyruvate-lyase (succinate-forming) (EC 4.1.3.30), encoded by MAP0296c. KEGG R00409.
- H(+) + malonyl-CoA(5-) + NADPH ⇌ CoA + 3-oxopropanoate + NADP(+) in the intracellular. 3-oxopropanoate:NADP+ oxidoreductase (CoA-malonylating) (EC 1.2.1.-, 1.2.1.18, 1.2.1.75), encoded by MAP4215c. KEGG R00740.
- H(+) + malonyl-CoA(5-) + ADP + phosphate ⇌ acetyl-CoA(4-) + ATP + bicarbonate in the intracellular. Acetyl-CoA:carbon-dioxide ligase (ADP-forming) (EC 6.4.1.2), encoded by MAP0839c or MAP2313c or MAP3404. KEGG R00742.
- H(+) + (S)-methylmalonyl-CoA(5-) + ADP + phosphate ⇌ ATP + bicarbonate + propionyl-CoA(4-) in the intracellular. Propanoyl-CoA:carbon-dioxide ligase (ADP-forming) (EC 6.4.1.3), encoded by MAP0911c or MAP3399. KEGG R01859.
- CoA + NAD(+) + (S)-methylmalonate semialdehyde ⇌ NADH(2-) + CO(2) + propionyl-CoA(4-) in the intracellular. (S)-Methylmalonate semialdehyde:NAD+ oxidoreductase (CoA-propanoylating) (EC 1.2.1.27), encoded by MAP4215c. KEGG R00935.
- H(+) + NADH(2-) + (R)-methylmalonyl-CoA(5-) ⇌ CoA + NAD(+) + (S)-methylmalonate semialdehyde in the intracellular. 3-Oxopropanoate:NAD+ oxidoreductase (decarboxylating, CoA-acetylating) (EC 1.2.1.18), encoded by MAP4215c. KEGG R03381.
- CoA + propanoyl phosphate ⇌ propionyl-CoA(4-) + phosphate in the intracellular. propanoyl-CoA:phosphate propanoyltransferase (EC 2.3.1.8, 2.3.1.n10), encoded by MAP3885. KEGG R00921.
- H(+) + AMP + propionyl-CoA(4-) ⇌ CoA + propanoyl-AMP(1-) in the intracellular. Propionyladenylate:CoA propionyltransferase (EC 6.2.1.1, 6.2.1.17), encoded by MAP0407c. KEGG R00926.
- H(+) + ATP + propionate ⇌ diphosphate(3-) + propanoyl-AMP(1-) in the intracellular. ATP:propanoate adenylyltransferase (EC 2.8.3.1, 6.2.1.1, 6.2.1.17), encoded by MAP0407c. KEGG R01354.
- Electron-transferring flavoprotein + propionyl-CoA(4-) ⇌ a reduced electron-transfer flavoprotein + acryloyl-CoA(4-) in the intracellular. Propanoyl-CoA:(acceptor) 2,3-oxidoreductase (EC 1.3.8.7, 1.3.99.3), encoded by MAP0723 or MAP0913c or MAP1713 or MAP3189 or MAP3539c or MAP3570c or MAP3669 or MAP3877c. KEGG R04432.
- H2O + acryloyl-CoA(4-) ⇌ 3-hydroxypropanoyl-CoA(4-) in the intracellular. 3-Hydroxypropionyl-CoA hydro-lyase (EC 4.2.1.116, 4.2.1.17), encoded by MAP0249c or MAP0516c or MAP0549c or MAP0576 or MAP0790 or MAP0840 or MAP0909c or MAP1017c or MAP1018c or MAP1197 or MAP2306 or MAP2639 or MAP2800 or MAP2904 or MAP3087c or MAP3658 or MAP3949c or MAP4102c or MAP4134 or MAP4136. KEGG R03045.
- H(+) + CoA + 3-hydroxypropanoate ⇌ 3-hydroxypropanoyl-CoA(4-) + H2O in the intracellular. R03158 (EC 3.1.2.4), encoded by MAP1260 or MAP1709c. KEGG R03158.
- (2R,3S)-2-methylcitrate ⇌ (Z)-but-2-ene-1,2,3-tricarboxylate + H2O in the intracellular. 2-Hydroxybutane-1,2,3-tricarboxylate hydro-lyase (EC 4.2.1.79), encoded by MAP0297c. KEGG R04424.
- ATP + propionate ⇌ propanoyl phosphate + ADP in the intracellular. ATP:propanoate phosphotransferase (EC 2.7.2.1, 2.7.2.15), encoded by MAP3886. KEGG R01353.
- ADP + phosphate + succinyl-CoA(5-) ⇌ CoA + succinate(2-) + ATP in the intracellular. Succinate:CoA ligase (ADP-forming) (EC 6.2.1.4, 6.2.1.5), encoded by MAP0896 or MAP0897. KEGG R00405.
- H(+) + CoA + succinate(2-) + GTP ⇌ GDP(2-) + phosphate + succinyl-CoA(5-) in the intracellular. Succinate:CoA ligase (GDP-forming) (EC 6.2.1.4), encoded by MAP0896 or MAP0897. KEGG R00432.
- succinyl-CoA(5-) ⇌ (R)-methylmalonyl-CoA(5-) in the intracellular. (R)-Methylmalonyl-CoA CoA-carbonylmutase (EC 5.4.99.2), encoded by MAP0673 or MAP0674 or MAP1225 or MAP1226. KEGG R00833.
- (R)-methylmalonyl-CoA(5-) ⇌ (S)-methylmalonyl-CoA(5-) in the intracellular. Methylmalonyl-CoA epimerase (EC 5.1.99.1), encoded by MAP2437. KEGG R02765.